Methylococcus capsulatus str. Bath (ModelSEED/ProjectNotebooks): One carbon pool by folate
Organism: Methylococcus capsulatus str. Bath
8 reactions and 6 genes.
The model file names no subsystems; reactions are grouped by the subsystem or pathway that their identifiers have in BiGG, VMH, KEGG or MetaCyc, so a group may be only a fragment of its pathway.

1. 5-methyltetrahydrofolate:NADP+ oxidoreductase, EC 1.5.1.20
   NADP + 5-Methyltetrahydrofolate ⇌ NADPH + H+ + 5-10-Methylenetetrahydrofolate  (cytosol)
   Genes: peg_326

2. 5,10-methylenetetrahydrofolate:NADP+ oxidoreductase, EC 1.5.1.5
   NADP + 5-10-Methylenetetrahydrofolate ⇌ NADPH + 5-10-Methenyltetrahydrofolate  (cytosol)
   Genes: peg_990

3. 5,10-Methenyltetrahydrofolate 5-hydrolase(decyclizing), EC 3.5.4.9
   5-10-Methenyltetrahydrofolate + H2O ⇌ H+ + 10-Formyltetrahydrofolate  (cytosol)
   Genes: peg_990 or peg_2164

4. Formate:tetrahydrofolate ligase (ADP-forming), EC 6.3.4.3
   ATP + Tetrahydrofolate + Formate ⇌ ADP + 10-Formyltetrahydrofolate + Phosphate  (cytosol)
   Genes: peg_2164

5. 5-methyltetrahydrofolate:NAD+ oxidoreductase, EC 1.5.1.20
   NAD + 5-Methyltetrahydrofolate ⇌ NADH + H+ + 5-10-Methylenetetrahydrofolate  (cytosol)
   Genes: peg_326

6. 5-Formyltetrahydrofolate cyclo-ligase (ADP-forming), EC 6.3.3.2
   ATP + 5-Formyltetrahydrofolate → ADP + 5-10-Methenyltetrahydrofolate + Phosphate  (cytosol)
   Genes: peg_2695

7. 5,6,7,8-Tetrahydrofolate:NADP+ oxidoreductase, EC 1.5.1.3
   Tetrahydrofolate + NADP ⇌ NADPH + H+ + Dihydrofolate  (cytosol)
   Genes: peg_2654 or peg_2028

8. Dihydrofolate:NADP+ oxidoreductase, EC 1.5.1.3
   NADP + Dihydrofolate ⇌ NADPH + H+ + Folate  (cytosol)
   Genes: peg_2654 or peg_2028

Genes: peg_326, peg_990, peg_2695, peg_2654, peg_2028, peg_2164